Carbon metabolism - Agrobacterium arsenijevicii
KEGG pathway aars01200
Organism: Agrobacterium arsenijevicii (Prokaryotes > Bacteria > Alphaproteobacteria > Agrobacterium)
Derived from the reference map by orthology, which does not show that the pathway is active here.
Only part of this genome's gene assignments is listed here.
Class: Pathway map

Glycolysis, core module involving three-carbon compounds (module M00002, partly present):
Step 1: Glycerone phosphate <=> D-Glyceraldehyde 3-phosphate. D-Glyceraldehyde 3-phosphate <=> Glycerone phosphate (R01015, EC 5.3.1.1). Catalysed by triosephosphate isomerase (TIM): tpiA (AB1J11_006600).
Step 2: D-Glyceraldehyde 3-phosphate <=> 3-Phospho-D-glyceroyl phosphate. D-Glyceraldehyde 3-phosphate + Orthophosphate + NAD+ <=> 3-Phospho-D-glyceroyl phosphate + NADH + H+ (R01061, EC 1.2.1.12). Catalysed by glyceraldehyde 3-phosphate dehydrogenase (phosphorylating): gap (AB1J11_014865).
Step 3: 3-Phospho-D-glyceroyl phosphate <=> 3-Phospho-D-glycerate. ATP + 3-Phospho-D-glycerate <=> ADP + 3-Phospho-D-glyceroyl phosphate (R01512, EC 2.7.2.3). Catalysed by phosphoglycerate kinase: pgk (AB1J11_014850).
Step 4: 3-Phospho-D-glycerate <=> 2-Phospho-D-glycerate. Reaction R01518.
Step 5: 2-Phospho-D-glycerate <=> Phosphoenolpyruvate. Reaction R00658.
Step 6: Phosphoenolpyruvate => Pyruvate. ATP + Pyruvate <=> ADP + Phosphoenolpyruvate (R00200, EC 2.7.1.40). Catalysed by pyruvate kinase: pyk (AB1J11_014715).

Pentose phosphate pathway, oxidative phase, glucose-6P => ribulose-5P (module M00006, partly present):
Step 1: beta-D-Glucose 6-phosphate => D-Glucono-1,5-lactone 6-phosphate. beta-D-Glucose 6-phosphate + NADP+ <=> D-Glucono-1,5-lactone 6-phosphate + NADPH + H+ (R02736, EC 1.1.1.363, 1.1.1.49). Catalysed by glucose-6-phosphate 1-dehydrogenase: zwf (AB1J11_001200). Alternatively: beta-D-Glucose 6-phosphate + NAD+ <=> D-Glucono-1,5-lactone 6-phosphate + NADH + H+ (R10907, EC 1.1.1.363). Catalysed by glucose-6-phosphate 1-dehydrogenase: zwf.
Step 2: D-Glucono-1,5-lactone 6-phosphate => 6-Phospho-D-gluconate. Reaction R02035.
Step 3: 6-Phospho-D-gluconate => D-Ribulose 5-phosphate. 6-Phospho-D-gluconate + NADP+ <=> D-Ribulose 5-phosphate + CO2 + NADPH + H+ (R01528, EC 1.1.1.44). Catalysed by 6-phosphogluconate dehydrogenase: gndA (AB1J11_006190). Alternatively: 6-Phospho-D-gluconate + NAD+ <=> D-Ribulose 5-phosphate + CO2 + NADH + H+ (R10221, EC 1.1.1.343). Catalysed by 6-phosphogluconate dehydrogenase: gndA.

Entner-Doudoroff pathway, glucose-6P => glyceraldehyde-3P + pyruvate (module M00008, partly present):
Step 1: beta-D-Glucose 6-phosphate => D-Glucono-1,5-lactone 6-phosphate. Reaction R02736 (zwf), as in step 1 of module M00006.
Step 2: D-Glucono-1,5-lactone 6-phosphate => 6-Phospho-D-gluconate. Reaction R02035.
Step 3: 6-Phospho-D-gluconate => 2-Dehydro-3-deoxy-6-phospho-D-gluconate. 6-Phospho-D-gluconate <=> 2-Dehydro-3-deoxy-6-phospho-D-gluconate + H2O (R02036, EC 4.2.1.12). Catalysed by phosphogluconate dehydratase: edd (AB1J11_001190).
Step 4: 2-Dehydro-3-deoxy-6-phospho-D-gluconate <=> D-Glyceraldehyde 3-phosphate + Pyruvate (R05605, EC 4.1.2.14). Catalysed by 2-dehydro-3-deoxyphosphogluconate aldolase / (4S)-4-hydroxy-2-oxoglutarate aldolase: AB1J11_020855.

Glycine cleavage system (module M00621, partly present):
Step 1: Glycine + Lipoylprotein => [Protein]-S8-aminomethyldihydrolipoyllysine + CO2. Reaction R03425.
Step 2: [Protein]-S8-aminomethyldihydrolipoyllysine + Tetrahydrofolate <=> Dihydrolipoylprotein + 5,10-Methylenetetrahydrofolate + Ammonia (R04125, EC 2.1.2.10). Catalysed by glycine cleavage system T protein (aminomethyltransferase): gcvT (AB1J11_005265).
Step 3: Dihydrolipoylprotein => Lipoylprotein. Dihydrolipoylprotein + NAD+ <=> Lipoylprotein + NADH + H+ (R03815, EC 1.8.1.4). Catalysed by dihydrolipoyl dehydrogenase: lpdA (AB1J11_005105), lpdA (AB1J11_011575), lpdA (AB1J11_026445).
Step 4: From the substrate of step 2: Glycine + Tetrahydrofolate => Ammonia + 5,10-Methylenetetrahydrofolate. Glycine + Tetrahydrofolate + NAD+ <=> 5,10-Methylenetetrahydrofolate + Ammonia + CO2 + NADH + H+ (R01221, EC 1.4.1.27). Catalysed by dihydrolipoyl dehydrogenase: lpdA; glycine cleavage system T protein (aminomethyltransferase): gcvT.

Further reactions:
Acetyl-CoA => Malonyl-CoA. ATP + Acetyl-CoA + HCO3- <=> ADP + Orthophosphate + Malonyl-CoA (R00742, EC 6.4.1.2). Catalysed by acetyl-CoA carboxylase, biotin carboxylase subunit: accC (AB1J11_004745), accC (AB1J11_023800); acetyl-CoA carboxylase carboxyl transferase subunit beta: accD (AB1J11_012680).
(R)-Methylmalonyl-CoA <=> Succinyl-CoA (R00833, EC 5.4.99.2). Catalysed by methylmalonyl-CoA mutase: scpA (AB1J11_015660), scpA (AB1J11_025545).
Fumarate <=> (S)-Malate. (S)-Malate <=> Fumarate + H2O (R01082, EC 4.2.1.2). Catalysed by fumarate hydratase, class II: fumC (AB1J11_006580).
Succinate <=> Succinyl-CoA. ATP + Succinate + CoA <=> ADP + Orthophosphate + Succinyl-CoA (R00405, EC 6.2.1.5). Catalysed by succinyl-CoA synthetase alpha subunit: sucD (AB1J11_011600); succinyl-CoA synthetase beta subunit: sucC (AB1J11_011605).
D-Ribose 5-phosphate <=> D-Ribulose 5-phosphate (R01056, EC 5.3.1.6). Catalysed by ribose 5-phosphate isomerase A: rpiA (AB1J11_006560).
Pyruvate => Phosphoenolpyruvate. ATP + Pyruvate + Orthophosphate <=> AMP + Phosphoenolpyruvate + Diphosphate (R00206, EC 2.7.9.1). Catalysed by pyruvate, orthophosphate dikinase: ppdK (AB1J11_002205).
Pyruvate => Oxaloacetate. ATP + Pyruvate + HCO3- <=> ADP + Orthophosphate + Oxaloacetate (R00344, EC 6.4.1.1). Catalysed by pyruvate carboxylase: pyc (AB1J11_012055).
Acetate => Acetyl-CoA. ATP + Acetate + CoA <=> AMP + Diphosphate + Acetyl-CoA (R00235, EC 6.2.1.1). Catalysed by acetyl-CoA synthetase: acs (AB1J11_012135).
10-Formyltetrahydrofolate => 5,10-Methenyltetrahydrofolate. 5,10-Methenyltetrahydrofolate + H2O <=> 10-Formyltetrahydrofolate + H+ (R01655, EC 3.5.4.9). Catalysed by methylenetetrahydrofolate dehydrogenase (NADP+) / methenyltetrahydrofolate cyclohydrolase: folD (AB1J11_001135).
5,10-Methenyltetrahydrofolate => 5,10-Methylenetetrahydrofolate. 5,10-Methylenetetrahydrofolate + NADP+ <=> 5,10-Methenyltetrahydrofolate + NADPH (R01220, EC 1.5.1.5). Catalysed by methylenetetrahydrofolate dehydrogenase (NADP+) / methenyltetrahydrofolate cyclohydrolase: folD.
O-Phospho-L-serine => L-Serine. O-Phospho-L-serine + H2O <=> L-Serine + Orthophosphate (R00582, EC 3.1.3.3). Catalysed by phosphoserine phosphatase: serB (AB1J11_008530).
L-Serine => O-Acetyl-L-serine. L-Serine + Acetyl-CoA <=> O-Acetyl-L-serine + CoA (R00586, EC 2.3.1.30). Catalysed by serine O-acetyltransferase: cysE (AB1J11_006375).
Isocitrate => Glyoxylate. Isocitrate <=> Succinate + Glyoxylate (R00479, EC 4.1.3.1). Catalysed by isocitrate/methylisocitrate lyase: aceA (AB1J11_001235).
Pyruvate => Acetyl-CoA. Pyruvate + CoA + NAD+ <=> Acetyl-CoA + CO2 + NADH + H+ (R00209, EC 1.2.1.104). Catalysed by dihydrolipoyl dehydrogenase: lpdA.
2-Oxoglutarate => Succinyl-CoA. 2-Oxoglutarate + CoA + NAD+ <=> Succinyl-CoA + CO2 + NADH + H+ (R08549, EC 1.2.1.105). Catalysed by dihydrolipoyl dehydrogenase: lpdA; 2-oxoglutarate dehydrogenase E2 component (dihydrolipoamide succinyltransferase): odhB (AB1J11_011590).
Formaldehyde => Formate. Formaldehyde + NAD+ + H2O <=> Formate + NADH + H+ (R00604, EC 1.2.1.46). Catalysed by glutathione-independent formaldehyde dehydrogenase: fdhA (AB1J11_006355).

Modules complete in this genome:
Citrate cycle, second carbon oxidation, 2-oxoglutarate => oxaloacetate (M00011)
Glyoxylate cycle (M00012)
Pentose phosphate pathway, non-oxidative phase, fructose-6P => ribose-5P (M00007)
